ModelinRefCondition_pgp183_6_9_12_c (bgoli/cbmpy-dev): Nitrogen metabolism
Organism: an organism or community that the file does not name
5 reactions.
The model file names no subsystems; reactions are grouped by the subsystem or pathway that their identifiers have in BiGG, VMH, KEGG or MetaCyc, so a group may be only a fragment of its pathway.

1. ferredoxin-nitrate reductase (NAR_syn), EC 1.7.7.2
   2 H+ + 2 Reduced ferredoxin + Nitrate → H2O + 2 Oxidized ferredoxin + Nitric acid  (cytosol)

2. Ferredoxin-Nitrite Reductase (NOR_syn), EC 1.7.7.1
   8 H+ + 6 Reduced ferredoxin + Nitric acid → 2 H2O + Ammonium + 6 Oxidized ferredoxin  (cytosol)

3. Cyanate aminohydrolase (CYNTAH), EC 4.2.1.104
   3 H+ + Bicarbonate + Cyanate → 2 CO2 + Ammonium  (cytosol)

4. L-glutamate_ferredoxin oxidoreductase (GLMS_syn), EC 1.4.7.1
   2 H+ + 2-Oxoglutarate + L-Glutamine + 2 Reduced ferredoxin → 2 L-Glutamate + 2 Oxidized ferredoxin  (cytosol)

5. glycine cleavage system, cytosol (GLYCL_2), EC 1.4.4.2, 1.8.1.4, 2.1.2.10
   NADH + CO2 + Ammonium + 5,10-Methylenetetrahydrofolate → NAD+ + 5,6,7,8-Tetrahydrofolate + Glycine  (cytosol)